thiamine salvage IV (yeast) in an organism or community that the file does not name
Subsystem of output_pathwaytools_IAI1 (PaulineGHG/aucomana), a genome-scale metabolic model of an organism or community that the file does not name. It holds 4 reactions and 4 genes.

- ATP + 4-amino-2-methyl-5-pyrimidinemethanol → H+ + ADP + 4-amino-2-methyl-5-(phosphooxymethyl)pyrimidine in the cytosol. bifunctional hydroxy-methylpyrimidine kinase and hydroxy-phosphomethylpyrimidine kinase, encoded by (ECIAI1_2476) or (ECIAI1_2177).
- 4-amino-2-methyl-5-(phosphooxymethyl)pyrimidine + ATP → 4-amino-2-methyl-5-(diphosphooxymethyl)pyrimidine + ADP in the cytosol. bifunctional hydroxy-methylpyrimidine kinase and hydroxy-phosphomethylpyrimidine kinase, encoded by ECIAI1_2177.
- 4-methyl-5-(2-phosphooxyethyl)thiazole + 4-amino-2-methyl-5-(diphosphooxymethyl)pyrimidine + H+ → thiamine phosphate + diphosphate in the cytosol. thiamin phosphate synthase (thiamin phosphate pyrophosphorylase), encoded by ECIAI1_4208.
- ATP + 5-(2-hydroxyethyl)-4-methylthiazole → H+ + ADP + 4-methyl-5-(2-phosphooxyethyl)thiazole in the cytosol. hydoxyethylthiazole kinase, encoded by ECIAI1_2178.

Genes: ECIAI1_2476, ECIAI1_2177, ECIAI1_4208, ECIAI1_2178